bin_145 (David-Lee86/min-com-choc), a genome-scale metabolic model of an organism or community that the file does not name: subsystems with one or two reactions (part 2 of 2)

glycine biosynthesis I
- L-serine + a tetrahydrofolate <-> glycine + a 5,10-methylenetetrahydrofolate + H2O in the cytosol. 5,10-Methylenetetrahydrofolate:glycine hydroxymethyltransferase, encoded by bin_145_contig14_152103_153356_-.

Kdo transfer to lipid IVA (generic)
- CMP-3-deoxy-β-D-manno-octulosonate + a lipid IVA -> an α-Kdo-(2→6)-[lipid IVA] + CMP + H+ in the cytosol. RXN-22486, encoded by bin_145_contig5_18814_20094_-.
- CMP-3-deoxy-β-D-manno-octulosonate + an α-Kdo-(2→6)-[lipid IVA] -> an α-Kdo-(2->4)-α-Kdo-(2->6)-[lipid IVA] + CMP + H+ in the cytosol. RXN-22487, encoded by bin_145_contig5_18814_20094_-.

ATP biosynthesis
- ATP [cytosol] + H2O [cytosol] + 3 H+ [cytosol] <-> ADP [cytosol] + phosphate [cytosol] + 4 H+ [extracellular]. ATP synthase (four protons for one ATP), encoded by (bin_145_contig23_18154_19695_+) or (bin_145_contig23_15897_16715_+) or (bin_145_contig23_17122_17613_+) or (bin_145_contig23_17606_18139_+) or (bin_145_contig17_1183_1602_+) or (bin_145_contig17_1_1158_+) or (bin_145_contig23_20645_20881_+) or (bin_145_contig23_16766_17005_+) or (bin_145_contig23_19748_20614_+).

adenine and adenosine salvage I
- adenosine + phosphate <-> adenine + α-D-ribose-1-phosphate in the cytosol. Adenosine:orthophosphate ribosyltransferase, encoded by (bin_145_contig26_52631_53350_+) or (bin_145_contig28_97988_98272_-).
- adenine + 5-phospho-α-D-ribose 1-diphosphate -> AMP + diphosphate in the cytosol. AMP:pyrophosphate phosphoribosyltransferase, encoded by bin_145_contig28_20738_21289_-.

adenine and adenosine salvage II
- H2O + adenosine -> D-ribofuranose + adenine in the cytosol. Adenosine ribohydrolase, no gene assigned.
- adenine + 5-phospho-α-D-ribose 1-diphosphate -> AMP + diphosphate in the cytosol. AMP:pyrophosphate phosphoribosyltransferase, encoded by bin_145_contig28_20738_21289_-.

tetrahydrofolate salvage from 5,10-methenyltetrahydrofolate
- a 5,10-methenyltetrahydrofolate + H2O <-> an N10-formyltetrahydrofolate + H+ in the cytosol. 5,10-Methenyltetrahydrofolate 5-hydrolase(decyclizing), encoded by bin_145_contig28_1_942_+.
- an N10-formyltetrahydrofolate + N1-(5-phospho-β-D-ribosyl)glycinamide -> a tetrahydrofolate + N2-formyl-N1-(5-phospho-β-D-ribosyl)glycinamide + H+ in the cytosol. 10-Formyltetrahydrofolate:5'-phosphoribosylglycinamide, encoded by bin_145_contig14_99341_99979_+.

guanine and guanosine salvage III
- guanosine + ATP -> H+ + GMP + ADP in the cytosol. ATP:inosine 5'-phosphotransferase, encoded by bin_145_contig28_12340_13641_-.

cytidylyl molybdenum cofactor sulfurylation
- cytidylyl molybdenum cofactor (trioxo) + a cytidylyl molybdenum cofactor chaperone -> a [cytidylyl molybdenum cofactor chaperone]-cytidylyl molybdenum cofactor in the cytosol. RXN-21561, no gene assigned.
- L-cysteine + a [cytidylyl molybdenum cofactor chaperone]-cytidylyl molybdenum cofactor + a reduced two electron carrier -> L-alanine + a [cytidylyl molybdenum cofactor chaperone]-cytidylyl molybdenum cofactor (sulfo-dioxo) + H2O + an oxidized electron carrier in the cytosol. RXN-21560, encoded by (bin_145_contig14_147604_148398_-) or (bin_145_contig14_148476_148817_-).

L-alanine biosynthesis III
- L-cysteine + an unsulfurated -> L-alanine + a sulfurated in the cytosol. IscS, encoded by (bin_145_contig14_147604_148398_-) or (bin_145_contig14_148476_148817_-).

L-cysteine degradation III
- L-cysteine + 2-oxoglutarate <-> 2-oxo-3-sulfanylpropanoate + L-glutamate in the cytosol. L-Cysteine:2-oxoglutarate aminotransferase, no gene assigned.
- 2-oxo-3-sulfanylpropanoate + a reduced thioredoxin -> pyruvate + hydrogen sulfide + an oxidized thioredoxin in the cytosol. 3-mercaptopyruvate:cyanide sulfurtransferase, encoded by (bin_145_contig5_33876_34133_+) or (bin_145_contig5_34163_34306_+) or (bin_145_contig14_141056_141661_+) or (bin_145_contig14_140820_141053_+).

phosphate acquisition
- H2O + a phosphate monoester -> an alcohol + phosphate in the cytosol. ACID-PHOSPHATASE-RXN, encoded by bin_145_contig22_80177_80893_-.

4-aminobutanoate degradation II
- 4-aminobutanoate + 2-oxoglutarate -> succinate semialdehyde + L-glutamate in the cytosol. 4-Aminobutanoate:2-oxoglutarate aminotransferase, encoded by bin_145_contig25_187271_188527_-.
- succinate semialdehyde + NADP+ + H2O -> succinate + NADPH + 2 H+ in the cytosol. Succinate-semialdehyde:NADP+ oxidoreductase, encoded by (bin_145_contig25_190192_191010_-) or (bin_145_contig25_191003_191569_-).

PWY-8328
- CoA + acetate + ATP <-> acetyl-CoA + diphosphate + AMP in the cytosol. Acetate:CoA ligase (AMP-forming), encoded by bin_145_contig7_61593_63548_-.

acetate conversion to acetyl-CoA
- CoA + acetate + ATP <-> acetyl-CoA + diphosphate + AMP in the cytosol. Acetate:CoA ligase (AMP-forming), encoded by bin_145_contig7_61593_63548_-.

pyruvate fermentation to lactate
- (S)-lactate + NAD+ <-> pyruvate + NADH + H+ in the cytosol. L-lactate dehydrogenase, encoded by bin_145_contig28_106658_107590_-.

UDP-alpha-D-galactose biosynthesis
- UDP-α-D-glucose <-> UDP-α-D-galactose in the cytosol. UDPglucose 4-epimerase, encoded by (bin_145_contig14_64122_64796_+) or (bin_145_contig13_28731_29294_-) or (bin_145_contig13_28280_28801_-) or (bin_145_contig14_62812_64230_+).

4-aminobutanoate degradation III
- 4-aminobutanoate + 2-oxoglutarate -> succinate semialdehyde + L-glutamate in the cytosol. 4-Aminobutanoate:2-oxoglutarate aminotransferase, encoded by bin_145_contig25_187271_188527_-.
- succinate semialdehyde + NAD(P)+ + H2O -> NAD(P)H + succinate + 2 H+ in the cytosol. Succinate-semialdehyde:NAD+ oxidoreductase, encoded by (bin_145_contig25_190192_191010_-) or (bin_145_contig25_191003_191569_-).

4-aminobutanoate degradation I
- 4-aminobutanoate + 2-oxoglutarate -> succinate semialdehyde + L-glutamate in the cytosol. 4-Aminobutanoate:2-oxoglutarate aminotransferase, encoded by bin_145_contig25_187271_188527_-.
- succinate semialdehyde + H2O + NAD+ -> succinate + NADH + 2 H+ in the cytosol. Succinate-semialdehyde:NAD+ oxidoreductase, encoded by (bin_145_contig25_190192_191010_-) or (bin_145_contig25_191003_191569_-).

thiosulfate disproportionation IV (rhodanese)
- thiosulfate + hydrogen cyanide -> 2 H+ + sulfite + thiocyanate in the cytosol. thiosulfate:cyanide sulfurtranserase, encoded by (bin_145_contig5_33876_34133_+) or (bin_145_contig24_60182_60514_-) or (bin_145_contig14_140820_141053_+) or (bin_145_contig14_141056_141661_+) or (bin_145_contig5_34163_34306_+).

UDP-N-acetyl-alpha-D-mannosaminouronate biosynthesis
- UDP-N-acetyl-α-D-glucosamine -> UDP-N-acetyl-α-D-mannosamine in the cytosol. UDP-N-acetyl-D-glucosamine 2-epimerase, encoded by (bin_145_contig22_50962_51255_+) or (bin_145_contig22_50124_50816_+).
- UDP-N-acetyl-α-D-mannosamine + 2 NAD+ + H2O -> UDP-N-acetyl-α-D-mannosaminuronate + 2 NADH + 3 H+ in the cytosol. UDPMANNACADEHYDROG-RXN, encoded by (bin_145_contig22_51277_52332_+) or (bin_145_contig22_52253_52513_+).

glycerol degradation V
- glycerol + NAD+ -> H+ + dihydroxyacetone + NADH in the cytosol. Glycerol:NAD+ oxidoreductase, encoded by (bin_145_contig25_169751_170923_-) or (bin_145_contig8_8664_9764_+).
- phosphoenolpyruvate + dihydroxyacetone -> pyruvate + glycerone phosphate in the cytosol. Phosphoenolpyruvate:glycerone phosphotransferase, no gene assigned.

ethylene glycol degradation
- ethylene glycol + NAD+ -> glycolaldehyde + NADH + H+ in the cytosol. Glycol:NAD+ oxidoreductase, no gene assigned.
- glycolaldehyde + H2O + NAD+ -> glycolate + NADH + 2 H+ in the cytosol. glycolaldehyde:NAD+ oxidoreductase, encoded by bin_145_contig25_152487_153950_+.

thioredoxin pathway
- an oxidized thioredoxin + NADPH + H+ -> a reduced thioredoxin + NADP+ in the cytosol. thioredoxin-disulfide reductase, encoded by (bin_145_contig22_46629_46820_+) or (bin_145_contig6_7424_7843_-).
- a reduced thioredoxin + an oxidized electron carrier -> an oxidized thioredoxin + a reduced two electron carrier in the cytosol. THIOREDOXIN-RXN, no gene assigned.

superoxide radicals degradation
- 2 superoxide + 2 H+ -> hydrogen peroxide + dioxygen in the cytosol. Superoxide:superoxide oxidoreductase, encoded by (bin_145_contig22_31963_32646_+) or (bin_145_contig2_8171_8788_-).
- 2 hydrogen peroxide -> 2 H2O + dioxygen in the cytosol. hydrogen-peroxide:hydrogen-peroxide oxidoreductase, no gene assigned.

L-asparagine degradation I
- L-asparagine + H2O -> L-aspartate + ammonium in the cytosol. L-Asparagine amidohydrolase, encoded by bin_145_contig16_125352_125939_-.

glycerol-3-phosphate to fumarate electron transfer
- a menaquinol + fumarate <-> a menaquinone + succinate in the cytosol. succinate dehydrogenase (ubiquinone), encoded by (bin_145_contig27_24706_25419_+) or (bin_145_contig27_22189_22581_+) or (bin_145_contig16_95430_98219_+) or (bin_145_contig27_23018_24688_+).
- a menaquinone + sn-glycerol 3-phosphate -> a menaquinol + glycerone phosphate in the cytosol. RXN-15740, encoded by (bin_145_contig24_60716_61636_+) or (bin_145_contig24_61842_62279_+).

long-chain fatty acid activation
- a long-chain fatty acid + CoA + ATP -> a long-chain fatty acyl-CoA + diphosphate + AMP in the cytosol. Palmitate:CoA ligase (AMP-forming), encoded by (bin_145_contig12_49890_50288_+) or (bin_145_contig12_50221_50754_+).

PWY-8274
- (R)-lactate + NAD+ <-> pyruvate + NADH + H+ in the cytosol. (R)-Lactate:NAD+ oxidoreductase, encoded by bin_145_contig21_8024_9016_+.

queuosine biosynthesis II (queuine salvage)
- queuine + a guanine34 in tRNA -> a queuosine34 in tRNA + guanine in the cytosol. queuine tRNA-ribosyltransferase, encoded by (bin_145_contig28_77107_77415_-) or (bin_145_contig28_76290_77090_-).

N-acetylglucosamine degradation I
- α-D-glucosamine 6-phosphate + H2O <-> β-D-fructofuranose 6-phosphate + ammonium in the cytosol. 2-amino-2-deoxy-D-glucose-6-phosphate aminohydrolase (ketol isomerizing), encoded by bin_145_contig27_1346_2146_-.
- N-acetyl-D-glucosamine 6-phosphate + H2O -> D-glucosamine 6-phosphate + acetate in the cytosol. N-Acetyl-D-glucosamine-6-phosphate amidohydrolase, encoded by bin_145_contig27_130_1332_-.

UDP-alpha-D-glucose biosynthesis I
- α-D-glucopyranose 1-phosphate <-> D-glucopyranose 6-phosphate in the cytosol. alpha-D-Glucose 1-phosphate 1,6-phosphomutase, encoded by bin_145_contig27_11971_13611_+.
- α-D-glucopyranose 1-phosphate + UTP + H+ <-> UDP-α-D-glucose + diphosphate in the cytosol. UTP:alpha-D-glucose-1-phosphate uridylyltransferase, encoded by (bin_145_contig13_29718_30185_-) or (bin_145_contig13_29330_29764_-).

geranylgeranyl diphosphate biosynthesis
- (2E,6E)-farnesyl diphosphate + 3-methylbut-3-en-1-yl diphosphate -> geranylgeranyl diphosphate + diphosphate in the cytosol. trans,trans-Farnesyl-diphosphate:isopentenyl-diphosphate, encoded by (bin_145_contig28_65347_65727_+) or (bin_145_contig28_57930_59165_+) or (bin_145_contig28_65091_65369_+) or (bin_145_contig28_64829_65047_+).

L-glutamine degradation I
- L-glutamine + H2O -> L-glutamate + ammonia + H+ in the cytosol. L-Glutamine amidohydrolase, no gene assigned.

L-glutamate biosynthesis I
- L-glutamine + H2O -> L-glutamate + ammonia + H+ in the cytosol. L-Glutamine amidohydrolase, no gene assigned.
- ammonia + 2-oxoglutarate + NADPH + 2 H+ -> L-glutamate + NADP+ + H2O in the cytosol. L-Glutamate:NADP+ oxidoreductase (deaminating), no gene assigned.

indole-3-acetate biosynthesis IV (bacteria)
- (indol-3-yl)acetonitrile + H2O -> (indol-3-yl)acetamide in the cytosol. indole-3-acetonitrile hydratase, no gene assigned.
- (indol-3-yl)acetamide + H2O -> (indol-3-yl)acetate + ammonium in the cytosol. Indole-3-acetamide amidohydrolase, encoded by (bin_145_contig15_8554_9180_-) or (bin_145_contig15_9224_9700_-).

xanthine and xanthosine salvage
- xanthosine + phosphate <-> xanthine + α-D-ribose-1-phosphate in the cytosol. Xanthosine:orthophosphate ribosyltransferase, encoded by (bin_145_contig28_97988_98272_-) or (bin_145_contig26_52631_53350_+).
- xanthine + 5-phospho-α-D-ribose 1-diphosphate -> XMP + diphosphate in the cytosol. XMP:pyrophosphate phosphoribosyltransferase, encoded by bin_145_contig6_44958_45416_+.

two-component alkanesulfonate monooxygenase
- FMN + NADPH + 2 H+ -> FMNH2 + NADP+ in the cytosol. FMNH2:NADP+ oxidoreductase, encoded by bin_145_contig24_86293_86850_-.
- an alkylsulfonate + FMNH2 + dioxygen -> an aldehyde + sulfite + H2O + FMN + 2 H+ in the cytosol. SsuD, encoded by (bin_145_contig18_17773_18363_-) or (bin_145_contig18_17177_17737_-) or (bin_145_contig25_228311_229261_+).

polyphosphate metabolism
- long chain polyphosphate + H2O -> long chain polyphosphate + phosphate in the cytosol. Polyphosphate phosphohydrolase, encoded by (bin_145_contig1_44907_45668_-) or (bin_145_contig14_102210_103736_+) or (bin_145_contig22_44294_45211_-).
- ATP + long chain polyphosphate <-> ADP + long chain polyphosphate in the cytosol. ATP:polyphosphate phosphotransferase, encoded by bin_145_contig14_100392_102203_+.

glycine betaine biosynthesis I (Gram-negative bacteria)
- choline + an oxidized electron carrier <-> betaine aldehyde + a reduced two electron carrier in the cytosol. Choline dehydrogenase, encoded by (bin_145_contig25_197713_198579_+) or (bin_145_contig25_198434_199396_+).
- betaine aldehyde + NAD+ + H2O -> 2 H+ + glycine betaine + NADH in the cytosol. p-cumic alcohol:NAD+ oxidoreductase, encoded by bin_145_contig25_196221_197693_+.

choline degradation I
- choline + an oxidized electron carrier <-> betaine aldehyde + a reduced two electron carrier in the cytosol. Choline dehydrogenase, encoded by (bin_145_contig25_197713_198579_+) or (bin_145_contig25_198434_199396_+).
- betaine aldehyde + NAD+ + H2O -> 2 H+ + glycine betaine + NADH in the cytosol. p-cumic alcohol:NAD+ oxidoreductase, encoded by bin_145_contig25_196221_197693_+.

di-trans,poly-cis-undecaprenyl phosphate biosynthesis
- (2E,6E)-farnesyl diphosphate + 8 3-methylbut-3-en-1-yl diphosphate -> di-trans,octa-cis-undecaprenyl diphosphate + 8 diphosphate in the cytosol. di-trans,poly-cis-Decaprenyl-diphosphate:isopentenyl-diphosphate, encoded by (bin_145_contig4_7338_7529_+) or (bin_145_contig4_6776_7324_+).
- di-trans,octa-cis-undecaprenyl diphosphate + H2O -> H+ + di-trans,octa-cis-undecaprenyl phosphate + phosphate in the cytosol. Undecaprenyl-diphosphate phosphohydrolase, encoded by (bin_145_contig21_35699_36421_-) or (bin_145_contig13_80486_81184_+).

fructose degradation
- ATP + β-D-fructofuranose 1-phosphate -> H+ + ADP + β-D-fructofuranose 1,6-bisphosphate in the cytosol. ATP:D-fructose-1-phosphate 6-phosphotransferase, encoded by bin_145_contig13_73351_74289_-.

L-glutamine degradation II
- L-glutamine + 2-oxoglutarate + NADPH + H+ -> 2 L-glutamate + NADP+ in the cytosol. L-Glutamate:NADP+ oxidoreductase (transaminating), encoded by (bin_145_contig15_52302_56768_-) or (bin_145_contig15_52086_52292_-) or (bin_145_contig15_50875_52062_-).

menaquinol-6 biosynthesis
- S-adenosyl-L-methionine + demethylmenaquinol-6 -> menaquinol-6 + S-adenosyl-L-homocysteine + H+ in the cytosol. RXN-9220, encoded by bin_145_contig22_93448_94203_+.

menaquinol-9 biosynthesis
- S-adenosyl-L-methionine + demethylmenaquinol-9 -> menaquinol-9 + S-adenosyl-L-homocysteine + H+ in the cytosol. RXN-9205, encoded by bin_145_contig22_93448_94203_+.

menaquinol-8 biosynthesis
- S-adenosyl-L-methionine + demethylmenaquinol-8 -> menaquinol-8 + H+ + S-adenosyl-L-homocysteine in the cytosol. S-adenosylmethione:2-demthylmenaquinole methyltransferase (menaquinone 8), encoded by bin_145_contig22_93448_94203_+.

L-malate degradation II
- (S)-malate + NAD+ -> pyruvate + CO2 + NADH in the cytosol. (S)-Malate:NADP+ oxidoreductase(oxaloacetate-decarboxylating), encoded by (bin_145_contig19_27793_27927_-) or (bin_145_contig13_60858_61346_+) or (bin_145_contig13_59648_60751_+) or (bin_145_contig19_26480_27787_-).

L-threonine biosynthesis
- L-homoserine + ATP -> H+ + O-phospho-L-homoserine + ADP in the cytosol. ATP:L-homoserine O-phosphotransferase, encoded by (bin_145_contig25_133059_133721_-) or (bin_145_contig25_133752_134009_-).
- O-phospho-L-homoserine + H2O -> phosphate + L-threonine in the cytosol. O-Phospho-L-homoserine phospho-lyase (adding water), encoded by (bin_145_contig25_132370_132912_-) or (bin_145_contig25_131760_132461_-).

assimilatory sulfate reduction I
- 3'-phosphoadenylyl-sulfate + a reduced thioredoxin -> adenosine 3',5'-bisphosphate + sulfite + an oxidized thioredoxin + 2 H+ in the cytosol. 1.8.4.8-RXN, encoded by bin_145_contig1_53300_54031_-.
- sulfite + 3 NADPH + 5 H+ -> hydrogen sulfide + 3 NADP+ + 3 H2O in the cytosol. hydrogen-sulfide:NADP+ oxidoreductase, encoded by (bin_145_contig1_54043_55587_-) or (bin_145_contig1_55855_57444_-).

sulfate activation for sulfonation
- H+ + sulfate + ATP -> adenosine 5'-phosphosulfate + diphosphate in the cytosol. ATP:sulfate adenylyltransferase, encoded by (bin_145_contig1_51492_51704_-) or (bin_145_contig1_50795_51490_-) or (bin_145_contig1_49426_50784_-).
- adenosine 5'-phosphosulfate + ATP -> H+ + 3'-phosphoadenylyl-sulfate + ADP in the cytosol. ATP:adenylylsulfate 3'-phosphotransferase, encoded by bin_145_contig1_48748_49353_-.

guanylyl molybdenum cofactor biosynthesis
- MoO2-molybdopterin cofactor + GTP + H+ -> guanylyl molybdenum cofactor + diphosphate in the cytosol. GTP:molybdenum cofactor guanylyltransferase, encoded by bin_145_contig5_335_718_-.

pyrimidine nucleobases salvage I
- 5-phospho-α-D-ribose 1-diphosphate + uracil -> diphosphate + UMP in the cytosol. UMP:pyrophosphate phosphoribosyltransferase, encoded by bin_145_contig14_97435_98061_-.

S-methyl-5'-thioadenosine degradation I
- S-methyl-5'-thioadenosine + H2O -> 5-(methylsulfanyl)-D-ribose + adenine in the cytosol. Methylthioadenosine methylthioribohydrolase, encoded by bin_145_contig25_12551_13249_+.
- ATP + 5-(methylsulfanyl)-D-ribose -> H+ + ADP + S-methyl-5-thio-α-D-ribose 1-phosphate in the cytosol. ATP:S5-methyl-5-thio-D-ribose 1-phosphotransferase, encoded by bin_145_contig6_35282_36481_+.

citrate degradation
- citrate + an acetyl-holo [citrate lyase acyl-carrier protein] + H+ -> a citryl-holo [citrate lyase acyl-carrier protein] + acetate in the cytosol. acetyl-ACP:citrate ACP transferase, encoded by (bin_145_contig10_17661_18596_+) or (bin_145_contig7_4206_5420_-) or (bin_145_contig10_17110_17664_+) or (bin_145_contig7_3907_4137_-).
- a citryl-holo [citrate lyase acyl-carrier protein] -> oxaloacetate + an acetyl-holo [citrate lyase acyl-carrier protein] + H+ in the cytosol. (3S)-citryl-CoA oxaloacetate-lyase, encoded by (bin_145_contig7_5511_5927_-) or (bin_145_contig7_6037_6300_-) or (bin_145_contig10_16642_17010_+) or (bin_145_contig10_15564_16616_+).

flavin biosynthesis IV (mammalian)
- ATP + riboflavin -> FMN + ADP + H+ in the cytosol. ATP:riboflavin 5'-phosphotransferase, encoded by bin_145_contig25_121338_122144_-.
- FMN + ATP + H+ <-> FAD + diphosphate in the cytosol. ATP:FMN adenylyltransferase, encoded by bin_145_contig25_121338_122144_-.

bis(guanylyl tungstenpterin) cofactor biosynthesis
- bis(tungstenpterin) cofactor + 2 GTP + 2 H+ -> bis(guanylyl tungstenpterin) cofactor + 2 diphosphate in the cytosol. RXN-21295, encoded by bin_145_contig5_335_718_-.

UDP-alpha-D-galactofuranose biosynthesis
- UDP-α-D-galactose -> UDP-α-D-galactofuranose in the cytosol. UDP-D-galactopyranose furanomutase, encoded by (bin_145_contig13_24342_24704_-) or (bin_145_contig13_23548_24285_-).

L-alanine biosynthesis I
- pyruvate + L-valine -> L-alanine + 3-methyl-2-oxobutanoate in the cytosol. L-Valine:pyruvate aminotransferase, encoded by (bin_145_contig24_93092_93754_+) or (bin_145_contig11_45214_46164_-) or (bin_145_contig11_44948_45217_-) or (bin_145_contig24_92644_93042_+).
- L-valine + 2-oxoglutarate <-> L-glutamate + 3-methyl-2-oxobutanoate in the cytosol. L-Valine:2-oxoglutarate aminotransferase, no gene assigned.

arginine dependent acid resistance
- L-arginine + H+ -> agmatine + CO2 in the cytosol. L-Arginine carboxy-lyase, encoded by bin_145_contig12_53964_55940_-.

putrescine biosynthesis I
- L-arginine + H+ -> agmatine + CO2 in the cytosol. L-Arginine carboxy-lyase, encoded by bin_145_contig12_53964_55940_-.
- H2O + agmatine -> urea + putrescine in the cytosol. Agmatine amidinohydrolase, encoded by bin_145_contig12_52848_53768_-.

L-arginine degradation III (arginine decarboxylase/agmatinase pathway)
- L-arginine + H+ -> agmatine + CO2 in the cytosol. L-Arginine carboxy-lyase, encoded by bin_145_contig12_53964_55940_-.
- H2O + agmatine -> urea + putrescine in the cytosol. Agmatine amidinohydrolase, encoded by bin_145_contig12_52848_53768_-.

glycerophosphodiester degradation
- a glycerophosphodiester + H2O -> an alcohol + sn-glycerol 3-phosphate + H+ in the cytosol. GLYCPDIESTER-RXN, encoded by bin_145_contig24_68856_69440_-.
- an electron-transfer quinone + sn-glycerol 3-phosphate -> an electron-transfer quinol + glycerone phosphate in the cytosol. DL-glycerol 3-phosphate oxidase (misleading), encoded by (bin_145_contig24_60716_61636_+) or (bin_145_contig24_61842_62279_+).

formate oxidation to CO2
- formate + NAD+ -> CO2 + NADH in the cytosol. Formate:NAD+ oxidoreductase, encoded by (bin_145_contig21_29223_30290_+) or (bin_145_contig21_28903_29259_+) or (bin_145_contig21_27981_28886_+).

D-gluconate degradation
- ATP + D-gluconate -> H+ + D-gluconate 6-phosphate + ADP in the cytosol. ATP:D-Gluconate 6-phosphotransferase, encoded by (bin_145_contig24_65964_66278_-) or (bin_145_contig24_65749_65883_-).

3-methylthiopropanoate biosynthesis
- 1,2-dihydroxy-5-(methylsulfanyl)pent-1-en-3-one + dioxygen -> H+ + 3-(methylsulfanyl)propanoate + formate + carbon monoxide in the cytosol. 1,2-dihydroxy-5-(methylthio)pent-1-en-3-one:oxygen oxidoreductase, encoded by bin_145_contig6_33543_33788_+.

octaprenyl diphosphate biosynthesis
- (2E,6E)-farnesyl diphosphate + 5 3-methylbut-3-en-1-yl diphosphate -> all-trans-octaprenyl diphosphate + 5 diphosphate in the cytosol. Octaprenyl pyrophosphate synthase, encoded by (bin_145_contig20_18652_19962_+) or (bin_145_contig15_75218_76714_-).

salicylate degradation II
- salicylate + dioxygen + NADH + H+ -> gentisate + NAD+ + H2O in the cytosol. rxn07523, encoded by (bin_145_contig15_7365_7976_-) or (bin_145_contig15_6680_7270_-).